One subsystem of Clostridium spiroforme DSM 1552 (cgj-tang/MAMBO_MCMC_run), a genome-scale metabolic model of Thomasclavelia spiroformis DSM 1552: 8 reactions and 8 genes.
The model file names no subsystems; reactions are grouped by the subsystem or pathway that their identifiers have in BiGG, VMH, KEGG or MetaCyc, so a group may be only a fragment of its pathway.

1. dihydrofolate reductase, EC 1.5.1.3
   7,8-Dihydrofolate + Nicotinamide adenine dinucleotide phosphate <=> Folate + Nicotinamide adenine dinucleotide phosphate - reduced  (cytosol)
   Genes: 0000000.0.peg.1629 [g161] or 0000000.0.peg.574 [g162]

2. TetrahydrofolateL-glutamate gamma-ligase (ADP-forming), EC 6.3.2.17
   ATP + L-glutamate(1-) + 5,6,7,8-Tetrahydrofolate => ADP + proton + hydrogenphosphate + Tetrahydrofolyl-[Glu](2)  (cytosol)
   Genes: 0000000.0.peg.1510 [g163] or 0000000.0.peg.1837 [g164]

3. 5-formethyltetrahydrofolate cyclo-ligase, EC 6.3.3.2
   5-formyltetrahydrofolate(2-) + ATP => ADP + 5,10-Methenyltetrahydrofolate + hydrogenphosphate  (cytosol)
   Genes: 0000000.0.peg.219 [g205]

4. methenyltetrahydrofolate cyclohydrolase, EC 3.5.4.9
   Water + 5,10-Methenyltetrahydrofolate <=> 10-Formyltetrahydrofolate + proton  (cytosol)
   Genes: 0000000.0.peg.1036 [g206] or 0000000.0.peg.2039 [g324]

5. folylpolyglutamate synthetase (10fthf), EC 6.3.2.17
   10-Formyltetrahydrofolate + ATP + 4 L-glutamate(1-) => 10-formyltetrahydrofolate-[Glu](5) + ADP + 3 Water + proton + hydrogenphosphate  (cytosol)
   Genes: 0000000.0.peg.1510 [g163] or 0000000.0.peg.1837 [g164]

6. methylenetetrahydrofolate dehydrogenase (NADP), EC 1.5.1.5
   5,10-Methylenetetrahydrofolate + Nicotinamide adenine dinucleotide phosphate <=> 5,10-Methenyltetrahydrofolate + Nicotinamide adenine dinucleotide phosphate - reduced  (cytosol)
   Genes: 0000000.0.peg.2039 [g324]

7. Formate-tetrahydrofolate ligase, EC 6.3.2.17
   ATP + Formate + 5,6,7,8-Tetrahydrofolate => 10-Formyltetrahydrofolate + ADP + hydrogenphosphate  (cytosol)
   Genes: 0000000.0.peg.1036 [g206]

8. methylenetetrahydrofolate reductase NADPH2, EC 1.5.1.20
   5-Methyltetrahydrofolate + Nicotinamide adenine dinucleotide phosphate <=> 2 proton + 5,10-Methylenetetrahydrofolate + Nicotinamide adenine dinucleotide phosphate - reduced  (cytosol)
   Genes: 0000000.0.peg.50 [g321]

Subsystem: Folate Metabolism